One subsystem of EMBL GEMs Treponema vincentii F0403, a genome-scale metabolic model of Treponema vincentii F0403: 7 reactions and 6 genes.
The model file names no subsystems; reactions are grouped by the subsystem or pathway that their identifiers have in BiGG, VMH, KEGG or MetaCyc, so a group may be only a fragment of its pathway.

- Butanoyl-CoA <-> Isobutyryl-CoA in the cytosol. Isobutyryl-CoA mutase (EC 5.4.99.13), no gene assigned.
- Myo-Inositol + NAD+ -> H+ + NADH + 2-Inosose in the cytosol. Inositol 2-dehydrogenase (EC 1.1.1.18), encoded by HMPREF1222_RS12025.
- Acetoacetate + Succinyl-CoA -> Acetoacetyl-CoA + Succinate in the cytosol. 3-oxoacid CoA-transferase (Succinyl-CoA: acetoacetate) (EC 2.8.3.5), encoded by HMPREF1222_RS00655 or HMPREF1222_RS11210.
- Gamma-hydroxybutyrate + Succinyl-CoA <-> Succinate + 4-Hydroxybutanoyl-CoA in the cytosol. 3-oxoacid CoA-transferase (Succinyl-CoA: 4-hydroxybutanoate), encoded by HMPREF1222_RS00655 or HMPREF1222_RS11210.
- CoA + Pyruvate + Ferredoxin (oxidized form 4:2) -> Acetyl-CoA + CO2 + H+ + Ferredoxin (reduced form 4:2) in the cytosol. Pyruvate synthase, encoded by nifJ.
- ATP + Phosphate + Pyruvate -> AMP + H+ + Phosphoenolpyruvate + Diphosphate in the cytosol. Pyruvate,phosphate dikinase. (EC 2.7.9.1), encoded by ppdK.
- Vinylacetyl-CoA <-> Crotonoyl-CoA in the cytosol. Vinylacetyl-CoA Delta-isomerase (EC 5.3.3.3), encoded by WP_016517769.1.

Subsystem: Central Metabolism